pyruvate fermentation to butanoate in an organism or community that the file does not name
Subsystem of UTI89 (PaulineGHG/aucomana), a genome-scale metabolic model of an organism or community that the file does not name. It holds 4 reactions and 9 genes.

reaction | equation | compartment | EC | gene rule | PMID
putative electron transport protein YccM | 2 an oxidized ferredoxin [iron-sulfur] cluster + pyruvate + coenzyme A <=> acetyl-CoA + CO2 + 2 a reduced ferredoxin [iron-sulfur] cluster + H+ | cytosol | - | UTI89_C1055 | -
acetyl-CoA acetyltransferase | 2 acetyl-CoA <=> coenzyme A + acetoacetyl-CoA | cytosol | - | (UTI89_C4430) or (UTI89_C2626) or (UTI89_C2506) or (UTI89_C3247) | -
putative enzyme | (S)-3-hydroxybutanoyl-CoA + NAD+ <=> acetoacetyl-CoA + NADH + H+ | cytosol | - | (UTI89_C4431) or (UTI89_C2220) or (UTI89_C2625) | -
(S)-3-hydroxybutanoyl-CoA dehydrogenase | (S)-3-hydroxybutanoyl-CoA <=> H2O + crotonyl-CoA | cytosol | - | (UTI89_C2625) or (UTI89_C4622) | -